Phosphatidylethanolamine Biosynthesis PE(20:4(8Z,11Z,14Z,17Z)/14:0) (SMP0150688, PW152357)

Organism: Bos taurus
Category: Metabolite Pathway / Metabolic
Propagated by homology from SMP0015577

Description:
Phosphatidylethanolamines (PE) are a class of phospholipids that incorporate a phosphoric acid headgroup into a diacylglycerol backbone. They are the second most abundant phospholipid in eukaryotic cell membranes, and contrary to phosphatidylcholine, it is concentrated with phosphatidylserine in the cell membrane's inner leaflet. In Homo sapiens, there exist two phosphatidylethanolamine biosynthesis pathways. In the visualization, all enzymes that are dark green in colour are membrane-localized. The first pathway synthesizes phosphatidylethanolamine from ethanolamine via the Kennedy pathway. First, the cytosol-localized enzyme choline/ethanolamine kinase catalyzes the conversion of choline into phosphocholine. Second, choline-phosphate cytidylyltransferase, localized to the endoplasmic reticulum membrane, catalyzes the conversion of phosphocholine to CDP-choline. Last, choline/ethanolaminephosphotransferase catalyzes phosphatidylcholine biosynthesis from CDP-choline. It requires either magnesium or manganese ions as cofactors. Phosphatidylethanolamine is also synthesized from phosphatidylserine at the mitochondrial inner membrane by phosphatidylserine decarboxylase. Phosphatidylserine, itself, is synthesized using a base-exchange reaction with phosphatidylcholine. This reaction is catalyzed by phosphatidylserine synthase which is located in the endoplasmic reticulum membrane.

Proteins:
Ethanolamine-phosphate cytidylyltransferase (PCYT2, Q5EA75)

Metabolites:
Adenosine diphosphate; Adenosine triphosphate; Carbon dioxide; CDP-ethanolamine; Choline; Cytidine monophosphate; Cytidine triphosphate; DG(20:4(8Z,11Z,14Z,17Z)/14:0/0:0); Ethanolamine; Hydrogen Ion; L-Serine; O-Phosphoethanolamine; PC(20:4(8Z,11Z,14Z,17Z)/14:0); PE(20:4(8Z,11Z,14Z,17Z)/14:0); Phosphatidylcholine; PS(20:4(8Z,11Z,14Z,17Z)/14:0); Pyrophosphate

Reactions among these elements:
1. Ethanolamine + Adenosine triphosphate => O-Phosphoethanolamine + Adenosine diphosphate + Hydrogen Ion; catalysed by Choline/ethanolamine kinase
2. Cytidine triphosphate + O-Phosphoethanolamine => Pyrophosphate + CDP-ethanolamine; catalysed by Ethanolamine-phosphate cytidylyltransferase (PCYT2)
3. CDP-ethanolamine + DG(20:4(8Z,11Z,14Z,17Z)/14:0/0:0) => Cytidine monophosphate + PE(20:4(8Z,11Z,14Z,17Z)/14:0); catalysed by Choline/ethanolaminephosphotransferase
4. PC(20:4(8Z,11Z,14Z,17Z)/14:0) + L-Serine => Choline + PS(20:4(8Z,11Z,14Z,17Z)/14:0); catalysed by Phosphatidylserine synthase
5. PS(20:4(8Z,11Z,14Z,17Z)/14:0) => PE(20:4(8Z,11Z,14Z,17Z)/14:0) + Carbon dioxide; catalysed by Phosphatidylserine decarboxylase

References:
PMID 19393038, PMID 16305752, PMID 6859873